De Novo Triacylglycerol Biosynthesis TG(22:0/15:0/a-17:0) (SMP0102501, PW103541)

Organism: Mus musculus
Category: Metabolic

Summary
A triglyceride (TG, triacylglycerol, TAG, or triacylglyceride) is an ester derived from glycerol and three fatty acids. Triglycerides are the main constituents of body fat in humans and other animals, as well as vegetable fat. They are also present in the blood to enable the bidirectional transference of adipose fat and blood glucose from the liver, and are a major component of human skin oils (Wikipedia). De novo biosynthesis of triglycerides is also known as the phosphatidic acid pathway, and it is mainly associated with the liver and adipose tissue. All membrane-localized enzymes are coloured dark green in the image. First, dihydroxyacetone phosphate (or glycerone phosphate) from glycolysis is used by the cytosolic enzyme glycerol-3-phosphate dehydrogenase [NAD(+)] to synthesize sn-glycerol 3-phosphate. Second, the mitochondrial outer membrane enzyme glycerol-3-phosphate acyltransferase esterifies an acyl-group to the sn-1 position of sn-glycerol 3-phosphate to form 1-acyl-sn-glycerol 3-phosphate (lysophosphatidic acid or LPA). The next three steps are localized to the endoplasmic reticulum membrane. The enzyme 1-acyl-sn-glycerol-3-phosphate acyltransferase converts LPA into phosphatidic acid (1,2-diacyl-sn-glycerol 3-phosphate) by esterifying an acyl-group to the sn-2 position of the glycerol backbone. Next, magnesium-dependent phosphatidate phosphatase catalyzes the conversion of phosphatidic acid into diacylglycerol. Last, the enzyme diacylglycerol O-acyltransferase synthesizes triacylglycerol from diacylglycerol and a fatty acyl-CoA.

Steps
1. NADH + Dihydroxyacetone phosphate + Hydrogen Ion => NAD + Glycerol 3-phosphate; enzyme: Glycerol-3-phosphate dehydrogenase [NAD(+)], cytoplasmic (Gpd1)
2. Docosanoyl-CoA + Glycerol 3-phosphate => Coenzyme A + LPA(22:0/0:0); enzyme: Glycerol-3-phosphate acyltransferase 1, mitochondrial (Gpam)
3. Transport: LPA(22:0/0:0) [Mitochondrial Outer Membrane] => LPA(22:0/0:0) [Endoplasmic Reticulum Membrane]
4. Pentadecanoyl-CoA + LPA(22:0/0:0) => Coenzyme A + PA(22:0/15:0); enzyme: 1-acyl-sn-glycerol-3-phosphate acyltransferase beta (Agpat2)
5. Water + PA(22:0/15:0) => DG(22:0/15:0/0:0) + Phosphate; enzyme: Phosphatidate phosphatase LPIN1 (Lpin1)
6. DG(22:0/15:0/0:0) + Anteisoheptadecanoyl-CoA => Coenzyme A + TG(22:0/15:0/a-17:0); enzyme: Diacylglycerol O-acyltransferase 1 (Dgat1)

Linked pathways
Glycolysis via Dihydroxyacetone phosphate

Proteins
Diacylglycerol O-acyltransferase 1 (Dgat1, Q9Z2A7); Glycerol-3-phosphate acyltransferase 1, mitochondrial (Gpam, Q61586); Phosphatidate phosphatase LPIN1 (Lpin1, Q91ZP3); 1-acyl-sn-glycerol-3-phosphate acyltransferase beta (Agpat2, Q8K3K7); Glycerol-3-phosphate dehydrogenase [NAD(+)], cytoplasmic (Gpd1, P13707)

Metabolites
Anteisoheptadecanoyl-CoA; Coenzyme A; DG(22:0/15:0/0:0); Dihydroxyacetone phosphate; Docosanoyl-CoA; Glycerol 3-phosphate; Hydrogen Ion; LPA(22:0/0:0); NAD; NADH; PA(22:0/15:0); Pentadecanoyl-CoA; Phosphate; TG(22:0/15:0/a-17:0); Water